Pathway: Oxidative phosphorylation - Rickettsia rickettsii R
KEGG pathway rrr00190
Organism: Rickettsia rickettsii R (Prokaryotes > Bacteria > Alphaproteobacteria > Rickettsia)
Genes are placed on KEGG's reference pathway by orthology. The organism may not use every step.
Class: Metabolism > Energy metabolism

Reactions:
- Succinate + Quinone => Fumarate + Hydroquinone. Quinone + Succinate <=> Hydroquinone + Fumarate (R02164, EC 1.3.5.1). Catalysed by succinate dehydrogenase flavoprotein subunit: RRR_00945; succinate dehydrogenase iron-sulfur subunit: sdhB (RRR_00445); succinate dehydrogenase cytochrome b subunit: RRR_00935; succinate dehydrogenase membrane anchor subunit: RRR_00940.
- Ubiquinone + NADH + H+ => Ubiquinol + NAD+. Ubiquinone + NADH + H+ + 4 H+ <=> Ubiquinol + NAD+ + 4 H+ (R11945, EC 7.1.1.2). Catalysed by NADH-quinone oxidoreductase subunit A: RRR_02605; NADH-quinone oxidoreductase subunit B: RRR_02600; NADH-quinone oxidoreductase subunit C: RRR_02595; NADH-quinone oxidoreductase subunit D: RRR_02590; NADH-quinone oxidoreductase subunit E: RRR_02585; NADH-quinone oxidoreductase subunit F: RRR_00875; NADH-quinone oxidoreductase subunit G: RRR_06285; NADH-quinone oxidoreductase subunit H: RRR_06280; NADH-quinone oxidoreductase subunit I: RRR_06275; NADH-quinone oxidoreductase subunit J: RRR_06250; NADH-quinone oxidoreductase subunit K: RRR_06255; NADH-quinone oxidoreductase subunit L: RRR_06260; NADH-quinone oxidoreductase subunit M: RRR_06265; NADH-quinone oxidoreductase subunit N: RRR_04205.

Other genes on the map:
- RRR_01965: ubiquinol-cytochrome C reductase [K00411; EC 7.1.1.8]
- RRR_01970: cytochrome B [K00412]
- RRR_01980: cytochrome C [K00413]
- RRR_02515: protoheme IX farnesyltransferase [K02257; EC 2.5.1.141]
- RRR_01340: cytochrome C oxidase subunit III [K02276; EC 7.1.1.9]
- RRR_02980: cytochrome C oxidase subunit I [K02274; EC 7.1.1.9]
- RRR_02995: cytochrome C oxidase subunit II [K02275; EC 7.1.1.9]
- RRR_02215: cysteine synthase [K02258]
- RRR_01885: heme A synthase [K02259; EC 1.17.99.9]
- RRR_01580: cytochrome D ubiquinol oxidase subunit I [K00425; EC 7.1.1.7]
- RRR_01585: cytochrome D ubiquinol oxidase subunit II [K00426; EC 7.1.1.7]
- RRR_01860: cysteine desulfurase [K08738]
- RRR_06315: F0F1 ATP synthase subunit alpha [K02111; EC 7.1.2.2, 7.2.2.1]
- RRR_06305: F0F1 ATP synthase subunit beta [K02112; EC 7.1.2.2, 7.2.2.1]
- RRR_06310: F0F1 ATP synthase subunit gamma [K02115]
- RRR_06320: F0F1 ATP synthase subunit delta [K02113]
- atpC (RRR_06300): F0F1 ATP synthase subunit epsilon [K02114]
- RRR_00200: F0F1 ATP synthase subunit A [K02108]
- RRR_00180: F0F1 ATP synthase subunit B [K02109]
- RRR_00185: F0F1 ATP synthase subunit B' [K02109]
- RRR_00190: F0F1 ATP synthase subunit C [K02110]
- RRR_04635: inorganic pyrophosphatase [K01507; EC 3.6.1.1]

Modules complete in this genome:
- NADH:quinone oxidoreductase, prokaryotes (M00144)
- Succinate dehydrogenase, prokaryotes (M00149)
- Cytochrome bc1 complex respiratory unit (M00151)
- Cytochrome c oxidase, prokaryotes (M00155)
- F-type ATPase, prokaryotes and chloroplasts (M00157)
